RBA model of TFA model of The Consensus Genome-Scale Metabolic Model of Yeast (SchubertP/DeleteriousGenes): Riboflavin metabolism
Organism: Saccharomyces cerevisiae S288C
20 reactions and 15 genes.

reaction | equation | compartment | EC | gene rule | PMID
DB4PS: 3,4-dihydroxy-2-butanone-4-phosphate synthase | D-ribulose 5-phosphate -> 2-hydroxy-3-oxobutyl phosphate + formate + H+ + fwd efficiency DB4PS_enzyme | cytoplasm | 4.1.99.12 | RIB3 | 12595523
RBFSa: riboflavin synthase | 5-amino-6-(D-ribitylamino)uracil + 2-hydroxy-3-oxobutyl phosphate -> 6,7-dimethyl-8-(1-D-ribityl)lumazine + 2 H2O + phosphate + fwd efficiency RBFSa_enzyme | cytoplasm | 2.5.1.78 | RIB4 | -
RBFSb: riboflavin synthase | 2 6,7-dimethyl-8-(1-D-ribityl)lumazine -> 5-amino-6-(D-ribitylamino)uracil + riboflavin + fwd efficiency RBFSb_enzyme | cytoplasm | 2.5.1.9 | RIB5 | -
RBFK: riboflavin kinase | ATP + riboflavin -> ADP + FMN + H+ + flux forward coupling for R_RBFK + fwd efficiency RBFK_enzyme | cytoplasm | 2.7.1.26 | FMN1 | -
ACP1_FMN: riboflavin-5-phosphate phosphohydrolase | FMN + H2O -> phosphate + riboflavin + flux forward coupling for R_ACP1_FMN + fwd efficiency ACP1_FMN_enzyme | cytoplasm | 3.1.3.2 | DIA3 | -
ACP1_FMN_REV: riboflavin-5-phosphate phosphohydrolase (rev) | phosphate + riboflavin -> FMN + H2O + flux reverse coupling for R_ACP1_FMN + rev efficiency ACP1_FMN_enzyme | cytoplasm | 3.1.3.2 | DIA3 | - Closed in the default model.
FMNAT: FMN adenylyltransferase | ATP + FMN + H+ -> diphosphate + FAD + flux forward coupling for R_FMNAT + fwd efficiency FMNAT_enzyme | cytoplasm | 2.7.7.2 | FAD1 | -
FMNRx: FMN reductase | FMN + H+ + NADH -> FMNH2 + NAD + flux forward coupling for R_FMNRx + fwd efficiency FMNRx_enzyme | cytoplasm | 1.5.1.39 | LOT6 | 15184374
FMNRx2: FMN reductase | FMN + H+ + NADPH -> FMNH2 + NADP(+) + flux forward coupling for R_FMNRx2 + fwd efficiency FMNRx2_enzyme | cytoplasm | 1.5.1.39 | LOT6 | 15184374
GTPCII2: GTP cyclohydrolase II | GTP + 3 H2O -> 2,5-diamino-4-hydroxy-6-(5-phosphoribosylamino)pyrimidine + diphosphate + formate + 2 H+ + fwd efficiency GTPCII2_enzyme | cytoplasm | 3.5.4.25 | RIB1 | -
r_0015: 2,5-diamino-6-ribosylamino-4(3H)-pyrimidinone 5'-phosphate reductase (NADPH) | 2,5-diamino-4-hydroxy-6-(5-phosphoribosylamino)pyrimidine + H+ + NADPH -> 2,5-diamino-6-(5-phosphono)ribitylamino-4(3H)-pyrimidinone + NADP(+) + fwd efficiency r_0015_enzyme | cytoplasm | 1.1.1.302 | RIB7 | 9068650
DRTPPD: 2,5-diamino-6-ribitylamino-4(3H)-pyrimidinone 5'-phosphate deaminase | 2,5-diamino-6-(5-phosphono)ribitylamino-4(3H)-pyrimidinone + H+ + H2O -> 5-amino-6-(5-phosphoribitylamino)uracil + ammonium + fwd efficiency DRTPPD_enzyme | cytoplasm | 3.5.4.26, 5.4.99.28 | RIB2 | 9068650
PMDPHT: pyrimidine phosphatase | 5-amino-6-(5-phosphoribitylamino)uracil + H2O -> 5-amino-6-(D-ribitylamino)uracil + phosphate | cytoplasm | 3.1.3.-, 3.1.3.104 | - | -
RBFKm: riboflavin kinase | ATP [mitochondrion] + riboflavin [mitochondrion] -> ADP [mitochondrion] + FMN [mitochondrion] + H+ [mitochondrion] + flux forward coupling for R_RBFKm [cytoplasm] + fwd efficiency RBFKm_enzyme [cytoplasm] | several | 2.7.1.26 | FMN1 | -
FMNATm: FMN adenylyltransferase | ATP [mitochondrion] + FMN [mitochondrion] + H+ [mitochondrion] -> diphosphate [mitochondrion] + FAD [mitochondrion] + flux forward coupling for R_FMNATm [cytoplasm] + fwd efficiency FMNATm_enzyme [cytoplasm] | several | 2.7.7.2 | FAD1 | -
r_4754: flavin prenyltransferase | dimethylallyl phosphate [mitochondrion] + FMNH2 [mitochondrion] + rev efficiency r_4754_enzyme [cytoplasm] <-> phosphate [mitochondrion] + prenylated FMNH2 [mitochondrion] + fwd efficiency r_4754_enzyme [cytoplasm] | several | 2.5.1.129 | PAD1 | -
ACP1e_iso1: acid phosphatase (secreted) (iso1) | FMN [extracellular] + H2O [extracellular] -> phosphate [extracellular] + riboflavin [extracellular] + flux forward coupling for R_ACP1e [cytoplasm] + fwd efficiency ACP1e_iso1_enzyme [cytoplasm] | several | 3.1.3.2 | PHO11 | 13405892
ACP1e_iso2: acid phosphatase (secreted) (iso2) | FMN [extracellular] + H2O [extracellular] -> phosphate [extracellular] + riboflavin [extracellular] + flux forward coupling for R_ACP1e [cytoplasm] + fwd efficiency ACP1e_iso2_enzyme [cytoplasm] | several | 3.1.3.2 | PHO3 | 13405892
ACP1e_iso3: acid phosphatase (secreted) (iso3) | FMN [extracellular] + H2O [extracellular] -> phosphate [extracellular] + riboflavin [extracellular] + flux forward coupling for R_ACP1e [cytoplasm] + fwd efficiency ACP1e_iso3_enzyme [cytoplasm] | several | 3.1.3.2 | PHO5 | 13405892
ACP1e_iso4: acid phosphatase (secreted) (iso4) | FMN [extracellular] + H2O [extracellular] -> phosphate [extracellular] + riboflavin [extracellular] + flux forward coupling for R_ACP1e [cytoplasm] + fwd efficiency ACP1e_iso4_enzyme [cytoplasm] | several | 3.1.3.2 | PHO12 | 13405892